A KEGG organism pathway
Organism: Desulfomicrobium orale (Prokaryotes > Bacteria > Thermodesulfobacteriota > Desulfomicrobium)
Projected from a reference pathway through KEGG orthologs, so not all of it need apply to this organism.

[Reaction sequence 1]
(1) beta-D-Glucose 6-phosphate <=> D-Glucono-1,5-lactone 6-phosphate. beta-D-Glucose 6-phosphate + NADP+ <=> D-Glucono-1,5-lactone 6-phosphate + NADPH + H+ (R02736, EC 1.1.1.363, 1.1.1.49). Catalysed by glucose-6-phosphate 1-dehydrogenase: AXF15_09040. Alternatively: beta-D-Glucose 6-phosphate + NAD+ <=> D-Glucono-1,5-lactone 6-phosphate + NADH + H+ (R10907, EC 1.1.1.363). Catalysed by glucose-6-phosphate 1-dehydrogenase: AXF15_09040.
(2) D-Glucono-1,5-lactone 6-phosphate <=> 6-Phospho-D-gluconate. D-Glucono-1,5-lactone 6-phosphate + H2O <=> 6-Phospho-D-gluconate (R02035, EC 3.1.1.31). Catalysed by 6-phosphogluconolactonase: AXF15_09035.
(3) 6-Phospho-D-gluconate <=> D-Ribulose 5-phosphate. 6-Phospho-D-gluconate + NADP+ <=> D-Ribulose 5-phosphate + CO2 + NADPH + H+ (R01528, EC 1.1.1.44). Catalysed by 6-phosphogluconate dehydrogenase: AXF15_07220. Alternatively: 6-Phospho-D-gluconate + NAD+ <=> D-Ribulose 5-phosphate + CO2 + NADH + H+ (R10221, EC 1.1.1.343). Catalysed by 6-phosphogluconate dehydrogenase: AXF15_07220.
(4) D-Ribulose 5-phosphate <=> D-Xylulose 5-phosphate (R01529, EC 5.1.3.1). Catalysed by ribulose-phosphate 3-epimerase: AXF15_04770.
(5) From the product of step 3: D-Ribulose 5-phosphate <=> D-Ribose 5-phosphate. D-Ribose 5-phosphate <=> D-Ribulose 5-phosphate (R01056, EC 5.3.1.6). Catalysed by ribose 5-phosphate isomerase B: AXF15_09295.
(6) D-Ribose 5-phosphate + D-Xylulose 5-phosphate <=> Sedoheptulose 7-phosphate + D-Glyceraldehyde 3-phosphate. Sedoheptulose 7-phosphate + D-Glyceraldehyde 3-phosphate <=> D-Ribose 5-phosphate + D-Xylulose 5-phosphate (R01641, EC 2.2.1.1). Catalysed by transketolase: AXF15_09290.
(7) Sedoheptulose 7-phosphate + D-Glyceraldehyde 3-phosphate <=> D-Erythrose 4-phosphate + D-Fructose 6-phosphate (R08575, EC 2.2.1.2). Catalysed by transaldolase: AXF15_00195.
(8) D-Erythrose 4-phosphate + D-Xylulose 5-phosphate <=> D-Fructose 6-phosphate + D-Glyceraldehyde 3-phosphate. D-Fructose 6-phosphate + D-Glyceraldehyde 3-phosphate <=> D-Erythrose 4-phosphate + D-Xylulose 5-phosphate (R01067, EC 2.2.1.1). Catalysed by transketolase: AXF15_09290.
(9) D-Fructose 6-phosphate <=> alpha-D-Glucose 6-phosphate. alpha-D-Glucose 6-phosphate <=> D-Fructose 6-phosphate (R13199, EC 5.3.1.9). Catalysed by glucose-6-phosphate isomerase: pgi (AXF15_03505).
(10) alpha-D-Glucose 6-phosphate <=> beta-D-Glucose 6-phosphate (R02739, EC 5.3.1.9). Catalysed by glucose-6-phosphate isomerase: pgi.

[Reaction sequence 2]
(1) Sulfate <=> Adenylyl sulfate. ATP + Sulfate <=> Diphosphate + Adenylyl sulfate (R00529, EC 2.7.7.4). Catalysed by sulfate adenylyltransferase: sat (AXF15_05955).
(2) Adenylyl sulfate <=> Sulfite. AMP + Sulfite + FAD <=> Adenylyl sulfate + FADH2 (R08553, EC 1.8.99.2). Catalysed by adenylylsulfate reductase, subunit A: AXF15_05945; adenylylsulfate reductase, subunit B: AXF15_05950.
(3) Sulfite <=> Protein-trisulfide. Protein-trisulfide + NAD+ + 3 H2O <=> Protein dithiol + Sulfite + NADH + H+ (R00861, EC 1.8.1.22). Catalysed by dissimilatory sulfite reductase alpha subunit: AXF15_07380; dissimilatory sulfite reductase beta subunit: AXF15_07385.
(4) Protein-trisulfide <=> Hydrogen sulfide. Hydrogen sulfide + Protein dithiol + 2 p-Benzoquinone <=> Protein-trisulfide + 2 Hydroquinone (R13227, EC 1.8.5.10). Catalysed by [DsrC]-trisulfide reductase subunit M: AXF15_07335; [DsrC]-trisulfide reductase subunit K: AXF15_07340; [DsrC]-trisulfide reductase subunit O: AXF15_07350; [DsrC]-trisulfide reductase subunit P: AXF15_07355.

[Reaction sequence 3]
(1) Acetyl-CoA <=> Acetyl phosphate. Acetyl-CoA + Orthophosphate <=> CoA + Acetyl phosphate (R00230, EC 2.3.1.8). Catalysed by phosphate acetyltransferase: AXF15_11075.
(2) Acetyl phosphate <=> Acetate. ATP + Acetate <=> ADP + Acetyl phosphate (R00315, EC 2.7.2.1). Catalysed by acetate kinase: AXF15_11070.

[Reaction sequence 4 (genes listed for only part of it)]
(1) CO2 + D-Ribulose 1,5-bisphosphate <=> 3-Phospho-D-glycerate. Reaction R00024. No gene is listed for this step.
(2) 3-Phospho-D-glycerate <=> 3-Phospho-D-glyceroyl phosphate. ATP + 3-Phospho-D-glycerate <=> ADP + 3-Phospho-D-glyceroyl phosphate (R01512, EC 2.7.2.3). Catalysed by phosphoglycerate kinase: pgk (AXF15_07600).
(3) 3-Phospho-D-glyceroyl phosphate <=> D-Glyceraldehyde 3-phosphate. D-Glyceraldehyde 3-phosphate + Orthophosphate + NAD+ <=> 3-Phospho-D-glyceroyl phosphate + NADH + H+ (R01061, EC 1.2.1.12). Catalysed by glyceraldehyde 3-phosphate dehydrogenase (phosphorylating): AXF15_03730, AXF15_05165.
(4) D-Glyceraldehyde 3-phosphate <=> Glycerone phosphate (R01015, EC 5.3.1.1). Catalysed by triosephosphate isomerase (TIM): AXF15_07605.
(5) D-Glyceraldehyde 3-phosphate + Glycerone phosphate <=> D-Fructose 1,6-bisphosphate. D-Fructose 1,6-bisphosphate <=> Glycerone phosphate + D-Glyceraldehyde 3-phosphate (R01068, EC 4.1.2.13). Catalysed by fructose-bisphosphate aldolase, class II: AXF15_05170; fructose-bisphosphate aldolase, class I: AXF15_03895; fructose-bisphosphate aldolase / 2-amino-3,7-dideoxy-D-threo-hept-6-ulosonate synthase: AXF15_05895.
(6) D-Fructose 1,6-bisphosphate <=> D-Fructose 6-phosphate. D-Fructose 1,6-bisphosphate + H2O <=> D-Fructose 6-phosphate + Orthophosphate (R00762, EC 3.1.3.11). Catalysed by fructose-1,6-bisphosphatase II: AXF15_09285; fructose-1,6-bisphosphatase I: AXF15_08875.
(7) D-Fructose 6-phosphate + D-Glyceraldehyde 3-phosphate <=> D-Erythrose 4-phosphate + D-Xylulose 5-phosphate. Reaction R01067 (AXF15_09290), as in step 8 of reaction sequence 1.
(8) D-Erythrose 4-phosphate + Glycerone phosphate <=> Sedoheptulose 1,7-bisphosphate. Sedoheptulose 1,7-bisphosphate <=> Glycerone phosphate + D-Erythrose 4-phosphate (R01829, EC 4.1.2.13). Catalysed by fructose-bisphosphate aldolase, class II: AXF15_05170; fructose-bisphosphate aldolase, class I: AXF15_03895.
(9) From the product of step 7: D-Erythrose 4-phosphate + D-Fructose 6-phosphate <=> Sedoheptulose 7-phosphate + D-Glyceraldehyde 3-phosphate. Reaction R08575 (AXF15_00195), as in step 7 of reaction sequence 1.
(10) From the product of step 8: Sedoheptulose 1,7-bisphosphate <=> Sedoheptulose 7-phosphate. Reaction R01845. No gene is listed for this step.
(11) Sedoheptulose 7-phosphate + D-Glyceraldehyde 3-phosphate <=> D-Ribose 5-phosphate + D-Xylulose 5-phosphate. Reaction R01641 (AXF15_09290), as in step 6 of reaction sequence 1.
(12) D-Ribose 5-phosphate <=> D-Ribulose 5-phosphate. Reaction R01056 (AXF15_09295), as in step 5 of reaction sequence 1.
(13) From the product of step 11: D-Xylulose 5-phosphate <=> D-Ribulose 5-phosphate. Reaction R01529 (AXF15_04770), as in step 4 of reaction sequence 1.
(14) D-Ribulose 5-phosphate <=> D-Ribulose 1,5-bisphosphate. Reaction R01523. No gene is listed for this step.

[Reaction sequence 5 (genes listed for only part of it)]
(1) Acetyl-CoA <=> Pyruvate. 2 Reduced ferredoxin + Acetyl-CoA + CO2 + 2 H+ <=> 2 Oxidized ferredoxin + Pyruvate + CoA (R01196, EC 1.2.7.1, 1.2.7.11). Catalysed by 2-oxoglutarate/2-oxoacid ferredoxin oxidoreductase subunit alpha: AXF15_04460; 2-oxoglutarate/2-oxoacid ferredoxin oxidoreductase subunit beta: AXF15_04465; pyruvate-ferredoxin/flavodoxin oxidoreductase: AXF15_11095. Alternatively: Pyruvate + CoA + Oxidized flavodoxin <=> Acetyl-CoA + CO2 + Reduced flavodoxin (R10866, EC 1.2.8.1). Catalysed by pyruvate-ferredoxin/flavodoxin oxidoreductase: AXF15_11095.
(2) Pyruvate <=> Phosphoenolpyruvate. ATP + Pyruvate + H2O <=> AMP + Phosphoenolpyruvate + Orthophosphate (R00199, EC 2.7.9.2). Catalysed by pyruvate, water dikinase: AXF15_05770, AXF15_05775, AXF15_07580.
(3) Phosphoenolpyruvate <=> Oxaloacetate. Reaction R00345. No gene is listed for this step.
Alternative to steps 2-3: Pyruvate <=> Oxaloacetate. ATP + Pyruvate + HCO3- <=> ADP + Orthophosphate + Oxaloacetate (R00344, EC 6.4.1.1). Catalysed by pyruvate carboxylase: AXF15_07575.
(4) Oxaloacetate <=> (S)-Malate. Reaction R00342. No gene is listed for this step.
(5) (S)-Malate <=> Fumarate. (S)-Malate <=> Fumarate + H2O (R01082, EC 4.2.1.2). Catalysed by fumarate hydratase subunit alpha: AXF15_04090; fumarate hydratase subunit beta: AXF15_04095.
(6) Fumarate <=> Succinate. Quinone + Succinate <=> Hydroquinone + Fumarate (R02164, EC 1.3.5.1). Catalysed by succinate dehydrogenase flavoprotein subunit: AXF15_04080; succinate dehydrogenase iron-sulfur subunit: frdB (AXF15_04085); succinate dehydrogenase subunit C: AXF15_04075.
(7) Succinate <=> Succinyl-CoA. Reaction R00405. No gene is listed for this step.
(8) Succinyl-CoA <=> 2-Oxoglutarate. 2 Reduced ferredoxin + Succinyl-CoA + CO2 + 2 H+ <=> 2 Oxidized ferredoxin + 2-Oxoglutarate + CoA (R01197, EC 1.2.7.11, 1.2.7.3). Catalysed by 2-oxoglutarate/2-oxoacid ferredoxin oxidoreductase subunit alpha: AXF15_04460; 2-oxoglutarate/2-oxoacid ferredoxin oxidoreductase subunit beta: AXF15_04465; 2-oxoglutarate ferredoxin oxidoreductase subunit delta: AXF15_04455; 2-oxoglutarate ferredoxin oxidoreductase subunit gamma: AXF15_04470.
(9) 2-Oxoglutarate <=> Isocitrate. Isocitrate + NADP+ <=> 2-Oxoglutarate + CO2 + NADPH + H+ (R00267, EC 1.1.1.42). Catalysed by isocitrate dehydrogenase: AXF15_08670.
(10) Isocitrate <=> cis-Aconitate. Isocitrate <=> cis-Aconitate + H2O (R01900, EC 4.2.1.3). Catalysed by aconitate hydratase: AXF15_05975.
(11) cis-Aconitate <=> Citrate. Citrate <=> cis-Aconitate + H2O (R01325, EC 4.2.1.3). Catalysed by aconitate hydratase: AXF15_05975.
(12) Citrate <=> (3S)-Citryl-CoA. Reaction R01322. No gene is listed for this step.
(13) (3S)-Citryl-CoA <=> Oxaloacetate + Acetyl-CoA. Reaction R00354. No gene is listed for this step.

[Further reactions]
Acetyl-CoA <=> Malonyl-CoA. ATP + Acetyl-CoA + HCO3- <=> ADP + Orthophosphate + Malonyl-CoA (R00742, EC 6.4.1.2). Catalysed by acetyl-CoA carboxylase carboxyl transferase subunit alpha: AXF15_05505.
Acetaldehyde <=> Acetyl-CoA. Acetaldehyde + CoA + NAD+ <=> Acetyl-CoA + NADH + H+ (R00228, EC 1.2.1.10). Catalysed by acetaldehyde dehydrogenase / alcohol dehydrogenase: AXF15_07760.
Oxaloacetate + Acetyl-CoA <=> Citrate. Citrate + CoA <=> Acetyl-CoA + H2O + Oxaloacetate (R00351, EC 2.3.3.1). Catalysed by citrate synthase: gltA (AXF15_09400).
Isocitrate <=> Oxalosuccinate. Isocitrate + NADP+ <=> Oxalosuccinate + NADPH + H+ (R01899, EC 1.1.1.42). Catalysed by isocitrate dehydrogenase: AXF15_08670.
Oxalosuccinate <=> 2-Oxoglutarate. Oxalosuccinate <=> 2-Oxoglutarate + CO2 (R00268, EC 1.1.1.42). Catalysed by isocitrate dehydrogenase: AXF15_08670.
2-Oxoglutarate <=> L-Glutamate. L-Glutamate + NADP+ + H2O <=> 2-Oxoglutarate + Ammonia + NADPH + H+ (R00248, EC 1.4.1.13, 1.4.1.4). Catalysed by glutamate dehydrogenase (NADP+): AXF15_06965; glutamate synthase (NADPH) small chain: AXF15_03435.
5-Oxopentanoate <=> Glutarate. 5-Oxopentanoate + NAD+ + H2O <=> Glutarate + NADH + H+ (R02401, EC 1.2.1.20). Catalysed by succinate-semialdehyde dehydrogenase / glutarate-semialdehyde dehydrogenase: gabD (AXF15_13005).
Glycine <=> L-Serine. 5,10-Methylenetetrahydrofolate + Glycine + H2O <=> Tetrahydrofolate + L-Serine (R00945, EC 2.1.2.1). Catalysed by glycine hydroxymethyltransferase: glyA (AXF15_06365).
Hydroxypyruvate <=> D-Glycerate. D-Glycerate + NAD+ <=> Hydroxypyruvate + NADH + H+ (R01388, EC 1.1.1.26). Catalysed by glyoxylate reductase: AXF15_00015.
D-Glycerate <=> 2-Phospho-D-glycerate. D-Glycerate + ATP <=> 2-Phospho-D-glycerate + ADP (R08572, EC 2.7.1.165). Catalysed by glycerate 2-kinase: AXF15_07825.
2-Phospho-D-glycerate <=> Phosphoenolpyruvate. 2-Phospho-D-glycerate <=> Phosphoenolpyruvate + H2O (R00658, EC 4.2.1.11). Catalysed by enolase 1/2/3: eno (AXF15_03570).
Phenylacetic acid <=> Phenylacetyl-CoA. ATP + Phenylacetic acid + CoA <=> AMP + Diphosphate + Phenylacetyl-CoA (R02539, EC 6.2.1.30). Catalysed by phenylacetate-CoA ligase: AXF15_00690, AXF15_09000.
CO2 <=> Formylmethanofuran. Formylmethanofuran + 2 Oxidized ferredoxin + H2O <=> Methanofuran + 2 Reduced ferredoxin + CO2 + 2 H+ (R03015, EC 1.2.7.12). Catalysed by formylmethanofuran dehydrogenase subunit E: AXF15_11390.
Coenzyme M 7-mercaptoheptanoylthreonine-phosphate heterodisulfide <=> Coenzyme B + Coenzyme M. Coenzyme B + Coenzyme M + 2 Oxidized ferredoxin <=> Coenzyme M 7-mercaptoheptanoylthreonine-phosphate heterodisulfide + 2 Reduced ferredoxin + 2 H+ (R11931, EC 1.8.7.3). Catalysed by heterodisulfide reductase subunit A2: AXF15_11200; heterodisulfide reductase subunit B2: AXF15_11205; heterodisulfide reductase subunit C2: AXF15_11210.
Coenzyme M 7-mercaptoheptanoylthreonine-phosphate heterodisulfide <=> Coenzyme B + Coenzyme M. Coenzyme B + Coenzyme M + 2 Coenzyme F420 + 2 Reduced ferredoxin + 2 H+ <=> Coenzyme M 7-mercaptoheptanoylthreonine-phosphate heterodisulfide + 2 Reduced coenzyme F420 + 2 Oxidized ferredoxin (R11928, EC 1.8.98.4). Catalysed by heterodisulfide reductase subunit A2: AXF15_11200; heterodisulfide reductase subunit B2: AXF15_11205; heterodisulfide reductase subunit C2: AXF15_11210.
Coenzyme M 7-mercaptoheptanoylthreonine-phosphate heterodisulfide <=> Coenzyme B + Coenzyme M. Coenzyme B + Coenzyme M + 2 Reduced ferredoxin + 2 H+ <=> Coenzyme M 7-mercaptoheptanoylthreonine-phosphate heterodisulfide + 2 Oxidized ferredoxin + 2 Hydrogen (R11943, EC 1.8.98.5). Catalysed by heterodisulfide reductase subunit A2: AXF15_11200; heterodisulfide reductase subunit B2: AXF15_11205; heterodisulfide reductase subunit C2: AXF15_11210; F420-non-reducing hydrogenase iron-sulfur subunit: AXF15_11195.
Coenzyme M 7-mercaptoheptanoylthreonine-phosphate heterodisulfide <=> Coenzyme B + Coenzyme M. Coenzyme B + Coenzyme M + 2 Reduced ferredoxin + 2 CO2 + 2 H+ <=> Coenzyme M 7-mercaptoheptanoylthreonine-phosphate heterodisulfide + 2 Oxidized ferredoxin + 2 Formate (R11944, EC 1.8.98.6). Catalysed by formate dehydrogenase (coenzyme F420) beta subunit: AXF15_11190; heterodisulfide reductase subunit A2: AXF15_11200; heterodisulfide reductase subunit B2: AXF15_11205; heterodisulfide reductase subunit C2: AXF15_11210; F420-non-reducing hydrogenase iron-sulfur subunit: AXF15_11195; formate dehydrogenase (coenzyme F420) alpha subunit: AXF15_00785.
Acetate <=> Acetyl-CoA. ATP + Acetate + CoA <=> AMP + Diphosphate + Acetyl-CoA (R00235, EC 6.2.1.1). Catalysed by acetyl-CoA synthetase: AXF15_03265, AXF15_09390, AXF15_09785.
10-Formyltetrahydrofolate <=> 5,10-Methenyltetrahydrofolate. 5,10-Methenyltetrahydrofolate + H2O <=> 10-Formyltetrahydrofolate + H+ (R01655, EC 3.5.4.9). Catalysed by methylenetetrahydrofolate dehydrogenase (NADP+) / methenyltetrahydrofolate cyclohydrolase: AXF15_03560, AXF15_04725.
5,10-Methenyltetrahydrofolate <=> 5,10-Methylenetetrahydrofolate. 5,10-Methylenetetrahydrofolate + NADP+ <=> 5,10-Methenyltetrahydrofolate + NADPH (R01220, EC 1.5.1.5). Catalysed by methylenetetrahydrofolate dehydrogenase (NADP+) / methenyltetrahydrofolate cyclohydrolase: AXF15_03560, AXF15_04725.
5,10-Methylenetetrahydrofolate <=> 5-Methyltetrahydrofolate. 5-Methyltetrahydrofolate + NAD+ <=> 5,10-Methylenetetrahydrofolate + NADH + H+ (R07168, EC 1.5.1.54). Catalysed by methylenetetrahydrofolate reductase (NADH): AXF15_11925.
L-Aspartate <=> 4-Phospho-L-aspartate. ATP + L-Aspartate <=> ADP + 4-Phospho-L-aspartate (R00480, EC 2.7.2.4). Catalysed by aspartate kinase: AXF15_01600, AXF15_08080.
4-Phospho-L-aspartate <=> L-Aspartate 4-semialdehyde. L-Aspartate 4-semialdehyde + Orthophosphate + NADP+ <=> 4-Phospho-L-aspartate + NADPH + H+ (R02291, EC 1.2.1.11). Catalysed by aspartate-semialdehyde dehydrogenase: AXF15_11920.
3-Oxopropanoate <=> Acetyl-CoA. 3-Oxopropanoate + CoA + NAD+ <=> Acetyl-CoA + CO2 + NADH + H+ (R00705, EC 1.2.1.18, 1.2.1.27). Catalysed by malonate-semialdehyde dehydrogenase (acetylating) / methylmalonate-semialdehyde dehydrogenase: AXF15_02425, AXF15_03695.
3-Oxopropanoate <=> Acetyl-CoA. 3-Oxopropanoate + CoA + NADP+ <=> Acetyl-CoA + CO2 + NADPH + H+ (R00706, EC 1.2.1.18). Catalysed by malonate-semialdehyde dehydrogenase (acetylating) / methylmalonate-semialdehyde dehydrogenase: AXF15_02425, AXF15_03695.
D-Fructose 6-phosphate <=> D-Fructose 1,6-bisphosphate. ATP + D-Fructose 6-phosphate <=> ADP + D-Fructose 1,6-bisphosphate (R00756, EC 2.7.1.11). Catalysed by 6-phosphofructokinase 1: AXF15_12590; ATP-dependent phosphofructokinase / diphosphate-dependent phosphofructokinase: AXF15_13030.
(S)-Malate <=> Pyruvate + CO2. (S)-Malate + NADP+ <=> Pyruvate + CO2 + NADPH + H+ (R00216, EC 1.1.1.40). Catalysed by malate dehydrogenase (oxaloacetate-decarboxylating)(NADP+): AXF15_04100.
3'-Phosphoadenylyl sulfate <=> Sulfite. Thioredoxin + 3'-Phosphoadenylyl sulfate <=> Thioredoxin disulfide + Sulfite + Adenosine 3',5'-bisphosphate (R02021, EC 1.8.4.8). Catalysed by phosphoadenosine phosphosulfate reductase: AXF15_07035.
Sulfite <=> Hydrogen sulfide. Hydrogen sulfide + 3 NADP+ + 3 H2O <=> Sulfite + 3 NADPH + 3 H+ (R00858, EC 1.8.1.2). Catalysed by anaerobic sulfite reductase subunit C: AXF15_06855.
Nitrite <=> Ammonia. Ammonia + 2 H2O + 6 Ferricytochrome c <=> Nitrite + 6 Ferrocytochrome c + 6 H+ (R05712, EC 1.7.2.2). Catalysed by nitrite reductase (cytochrome c-552): AXF15_12615; cytochrome c nitrite reductase small subunit: AXF15_12610.
Acetate <=> Acetyl-CoA. ATP + Acetate + CoA <=> ADP + Acetyl-CoA + Orthophosphate (R00229, EC 6.2.1.13). Catalysed by acetate---CoA ligase (ADP-forming): AXF15_05655.
Glycolate <=> Glyoxylate. Glycolate + Oxygen <=> Glyoxylate + Hydrogen peroxide (R00475, EC 1.1.3.15). Catalysed by glycolate dehydrogenase FAD-linked subunit: AXF15_11085; glycolate dehydrogenase iron-sulfur subunit: AXF15_11080.
Glycolate <=> Glyoxylate. Glycolate + Acceptor <=> Glyoxylate + Reduced acceptor (R00476, EC 1.1.99.14). Catalysed by glycolate dehydrogenase FAD-linked subunit: AXF15_11085; glycolate dehydrogenase iron-sulfur subunit: AXF15_11080.
Glycolate <=> Glyoxylate. Glycolate + NAD+ <=> Glyoxylate + NADH + H+ (R00717, EC 1.1.1.26). Catalysed by glyoxylate reductase: AXF15_00015.
Pyruvate <=> Phosphoenolpyruvate. ATP + Pyruvate <=> ADP + Phosphoenolpyruvate (R00200, EC 2.7.1.40). Catalysed by pyruvate kinase: AXF15_05345.
Phosphonoacetaldehyde <=> Acetaldehyde. Phosphonoacetaldehyde + H2O <=> Acetaldehyde + Orthophosphate (R00747, EC 3.11.1.1). Catalysed by phosphonoacetaldehyde hydrolase: AXF15_11215.
Pyruvate <=> Acetyl-CoA. Pyruvate + CoA + NAD+ <=> Acetyl-CoA + CO2 + NADH + H+ (R00209, EC 1.2.1.104). Catalysed by dihydrolipoyl dehydrogenase: AXF15_04175.
Succinate semialdehyde <=> Succinate. Succinate semialdehyde + NAD+ + H2O <=> Succinate + NADH + H+ (R00713, EC 1.2.1.16). Catalysed by succinate-semialdehyde dehydrogenase / glutarate-semialdehyde dehydrogenase: gabD.
Succinate semialdehyde <=> Succinate. Succinate semialdehyde + NADP+ + H2O <=> Succinate + NADPH + H+ (R00714, EC 1.2.1.16, 1.2.1.79). Catalysed by succinate-semialdehyde dehydrogenase / glutarate-semialdehyde dehydrogenase: gabD.
L-Glutamate <=> L-Glutamine. 2 L-Glutamate + NADP+ <=> L-Glutamine + 2-Oxoglutarate + NADPH + H+ (R00114, EC 1.4.1.13). Catalysed by glutamate synthase (NADPH) small chain: AXF15_03435.
2-Oxoglutarate <=> Succinyl-CoA. 2-Oxoglutarate + CoA + NAD+ <=> Succinyl-CoA + CO2 + NADH + H+ (R08549, EC 1.2.1.105). Catalysed by dihydrolipoyl dehydrogenase: AXF15_04175.
L-Glutamate <=> L-Glutamyl-tRNA(Glu). tRNA(Glu) + L-Glutamate + ATP <=> L-Glutamyl-tRNA(Glu) + Diphosphate + AMP (R05578, EC 6.1.1.17). Catalysed by glutamyl-tRNA synthetase: AXF15_04135, AXF15_11370.
L-Glutamyl-tRNA(Glu) <=> (S)-4-Amino-5-oxopentanoate. L-Glutamyl-tRNA(Glu) + NADPH + H+ <=> (S)-4-Amino-5-oxopentanoate + tRNA(Glu) + NADP+ (R04109, EC 1.2.1.70). Catalysed by glutamyl-tRNA reductase: AXF15_09495.
(S)-4-Amino-5-oxopentanoate <=> 5-Aminolevulinate. 5-Aminolevulinate <=> (S)-4-Amino-5-oxopentanoate (R02272, EC 5.4.3.8). Catalysed by glutamate-1-semialdehyde 2,1-aminomutase: AXF15_03650.
5-Aminolevulinate <=> Porphobilinogen. 2 5-Aminolevulinate <=> Porphobilinogen + 2 H2O (R00036, EC 4.2.1.24). Catalysed by porphobilinogen synthase: AXF15_04755.
Porphobilinogen <=> Hydroxymethylbilane. 4 Porphobilinogen + H2O <=> Hydroxymethylbilane + 4 Ammonia (R00084, EC 2.5.1.61). Catalysed by hydroxymethylbilane synthase: AXF15_04535.
Hydroxymethylbilane <=> Uroporphyrinogen III. Hydroxymethylbilane <=> Uroporphyrinogen III + H2O (R03165, EC 4.2.1.75). Catalysed by uroporphyrinogen III methyltransferase / synthase: AXF15_11590.
Uroporphyrinogen III <=> Precorrin 2. 2 S-Adenosyl-L-methionine + Uroporphyrinogen III <=> 2 S-Adenosyl-L-homocysteine + Precorrin 2 (R03194, EC 2.1.1.107). Catalysed by uroporphyrinogen III methyltransferase / synthase: AXF15_11590.
D-Fructose 6-phosphate <=> D-Fructose 1,6-bisphosphate. Diphosphate + D-Fructose 6-phosphate <=> Orthophosphate + D-Fructose 1,6-bisphosphate (R00764, EC 2.7.1.90). Catalysed by ATP-dependent phosphofructokinase / diphosphate-dependent phosphofructokinase: AXF15_13030.
D-Ribose 5-phosphate <=> 5-Phospho-alpha-D-ribose 1-diphosphate. ATP + D-Ribose 5-phosphate <=> AMP + 5-Phospho-alpha-D-ribose 1-diphosphate (R01049, EC 2.7.6.1). Catalysed by ribose-phosphate pyrophosphokinase: AXF15_08000.
L-Serine <=> O-Acetyl-L-serine. L-Serine + Acetyl-CoA <=> O-Acetyl-L-serine + CoA (R00586, EC 2.3.1.30). Catalysed by serine O-acetyltransferase: AXF15_01830, AXF15_07630.
Hydrogen sulfide + O-Acetyl-L-serine <=> Acetate + L-Cysteine. O-Acetyl-L-serine + Hydrogen sulfide <=> L-Cysteine + Acetate (R00897, EC 2.5.1.47). Catalysed by cysteine synthase: AXF15_07625.
L-Serine <=> 5,10-Methylenetetrahydromethanopterin. L-Serine + 5,6,7,8-Tetrahydromethanopterin <=> 5,10-Methylenetetrahydromethanopterin + Glycine + H2O (R09099, EC 2.1.2.1). Catalysed by glycine hydroxymethyltransferase: glyA.
2-Phospho-D-glycerate <=> 3-Phospho-D-glycerate (R01518, EC 5.4.2.12). Catalysed by 2,3-bisphosphoglycerate-independent phosphoglycerate mutase: AXF15_11900; 2,3-bisphosphoglycerate-independent phosphoglycerate mutase: AXF15_01950.
alpha-D-Glucose 6-phosphate <=> beta-D-Fructose 6-phosphate (R02740, EC 5.3.1.9). Catalysed by glucose-6-phosphate isomerase: pgi.
4-Hydroxybenzoate <=> Phenol. 4-Hydroxybenzoate <=> Phenol + CO2 (R01238, EC 4.1.1.61). Catalysed by flavin prenyltransferase: AXF15_10530.
Formate <=> CO2. Formate + NAD+ <=> H+ + CO2 + NADH (R00519, EC 1.17.1.9). Catalysed by formate dehydrogenase major subunit: AXF15_12525, AXF15_12530; formate dehydrogenase iron-sulfur subunit: AXF15_08110, AXF15_12520; formate dehydrogenase subunit gamma: AXF15_00775.
Formate <=> CO2. Formate + Coenzyme F420 <=> CO2 + Reduced coenzyme F420 (R10797, EC 1.17.98.3). Catalysed by formate dehydrogenase (coenzyme F420) beta subunit: AXF15_11190; formate dehydrogenase (coenzyme F420) alpha subunit: AXF15_00785.
Formylmethanofuran <=> Formate. Formylmethanofuran + H2O <=> Formate + Methanofuran (R08060, EC 1.2.7.12). Catalysed by formylmethanofuran dehydrogenase subunit E: AXF15_11390.
L-Aspartate 4-semialdehyde <=> (2S,4S)-4-Hydroxy-2,3,4,5-tetrahydrodipicolinate. L-Aspartate 4-semialdehyde + Pyruvate <=> (2S,4S)-4-Hydroxy-2,3,4,5-tetrahydrodipicolinate + H2O (R10147, EC 4.3.3.7). Catalysed by 4-hydroxy-tetrahydrodipicolinate synthase: AXF15_08665.
L-2,4-Diaminobutanoate <=> 1,3-Diaminopropane. L-2,4-Diaminobutanoate <=> 1,3-Diaminopropane + CO2 (R07650, EC 4.1.1.86). Catalysed by L-2,4-diaminobutyrate decarboxylase: AXF15_10155.
Ammonia <=> L-Glutamine. ATP + L-Glutamate + Ammonia <=> ADP + Orthophosphate + L-Glutamine (R00253, EC 6.3.1.2). Catalysed by glutamine synthetase: AXF15_11955.
3'-Phosphoadenylyl sulfate <=> Adenylyl sulfate. 3'-Phosphoadenylyl sulfate + H2O <=> Adenylyl sulfate + Orthophosphate (R00508, EC 3.1.3.7). Catalysed by bifunctional oligoribonuclease and PAP phosphatase NrnA: AXF15_08325.
Hydrogen sulfide <=> Sulfite. Sulfite + 3 NADH + 3 H+ <=> Hydrogen sulfide + 3 NAD+ + 3 H2O (R10146). Catalysed by anaerobic sulfite reductase subunit C: AXF15_06855.
Thiosulfate <=> Sulfite. Thiosulfate + Cyanide ion <=> Sulfite + Thiocyanate (R01931, EC 2.8.1.1). Catalysed by thiosulfate sulfurtransferase: AXF15_02915.
D-Glucose 1-phosphate <=> UDP-glucose. UTP + D-Glucose 1-phosphate <=> Diphosphate + UDP-glucose (R00289, EC 2.7.7.9). Catalysed by UTP--glucose-1-phosphate uridylyltransferase: AXF15_02100, AXF15_06890.
UDP-glucose <=> UDP-glucuronate. UDP-glucose + H2O + 2 NAD+ <=> UDP-glucuronate + 2 NADH + 2 H+ (R00286, EC 1.1.1.22). Catalysed by UDPglucose 6-dehydrogenase: AXF15_12860.
Trithionate <=> HSO3-. Trithionate + HO- + NAD+ + 2 H2O <=> 3 HSO3- + NADH + H+ (R00295, EC 1.8.1.22). Catalysed by dissimilatory sulfite reductase alpha subunit: AXF15_07380; dissimilatory sulfite reductase beta subunit: AXF15_07385.
O-Phospho-L-serine <=> L-Serine. O-Phospho-L-serine + H2O <=> L-Serine + Orthophosphate (R00582, EC 3.1.3.3). Catalysed by phosphoserine phosphatase: AXF15_03045.
Ethanol <=> Acetaldehyde. Ethanol + NAD+ <=> Acetaldehyde + NADH + H+ (R00754, EC 1.1.1.1). Catalysed by alcohol dehydrogenase: AXF15_04965; acetaldehyde dehydrogenase / alcohol dehydrogenase: AXF15_07760; alcohol dehydrogenase: AXF15_04970.
D-Fructose 1-phosphate <=> Glycerone phosphate. D-Fructose 1-phosphate <=> Glycerone phosphate + D-Glyceraldehyde (R02568, EC 4.1.2.13). Catalysed by fructose-bisphosphate aldolase, class II: AXF15_05170; fructose-bisphosphate aldolase, class I: AXF15_03895; fructose-bisphosphate aldolase / 2-amino-3,7-dideoxy-D-threo-hept-6-ulosonate synthase: AXF15_05895.
beta-D-Glucose <=> beta-D-Glucose 6-phosphate. ATP + beta-D-Glucose <=> ADP + beta-D-Glucose 6-phosphate (R01600, EC 2.7.1.2). Catalysed by glucokinase: AXF15_11170.
alpha-D-Glucose <=> alpha-D-Glucose 6-phosphate. ATP + alpha-D-Glucose <=> ADP + alpha-D-Glucose 6-phosphate (R01786, EC 2.7.1.2). Catalysed by glucokinase: AXF15_11170.
D-Glucose 1-phosphate <=> alpha-D-Glucose 6-phosphate (R00959, EC 5.4.2.2). Catalysed by phosphoglucomutase: AXF15_01430.
Butanal <=> Butanoyl-CoA. Butanal + CoA + NAD+ <=> Butanoyl-CoA + NADH + H+ (R01172, EC 1.2.1.10). Catalysed by acetaldehyde dehydrogenase / alcohol dehydrogenase: AXF15_07760.
Butanoyl-CoA <=> Crotonoyl-CoA. Butanoyl-CoA + NADP+ <=> Crotonoyl-CoA + NADPH + H+ (R09738, EC 1.3.1.86). Catalysed by crotonyl-CoA reductase: AXF15_01755.
O-Phospho-L-homoserine <=> L-Threonine. O-Phospho-L-homoserine + H2O <=> L-Threonine + Orthophosphate (R01466, EC 4.2.3.1). Catalysed by threonine synthase: AXF15_02010.
L-Homoserine <=> L-Aspartate 4-semialdehyde. L-Homoserine + NAD+ <=> L-Aspartate 4-semialdehyde + NADH + H+ (R01773, EC 1.1.1.3). Catalysed by homoserine dehydrogenase: AXF15_01945.
L-Homoserine <=> L-Aspartate 4-semialdehyde. L-Homoserine + NADP+ <=> L-Aspartate 4-semialdehyde + NADPH + H+ (R01775, EC 1.1.1.3). Catalysed by homoserine dehydrogenase: AXF15_01945.
L-Homoserine <=> O-Succinyl-L-homoserine. Succinyl-CoA + L-Homoserine <=> CoA + O-Succinyl-L-homoserine (R01777, EC 2.3.1.46). Catalysed by homoserine O-acetyltransferase/O-succinyltransferase: metX (AXF15_13015).
N-Succinyl-LL-2,6-diaminoheptanedioate <=> LL-2,6-Diaminoheptanedioate. N-Succinyl-LL-2,6-diaminoheptanedioate + H2O <=> Succinate + LL-2,6-Diaminoheptanedioate (R02734, EC 3.5.1.18). Catalysed by succinyl-diaminopimelate desuccinylase: AXF15_05750.
meso-2,6-Diaminoheptanedioate <=> L-Lysine. meso-2,6-Diaminoheptanedioate <=> L-Lysine + CO2 (R00451, EC 4.1.1.20). Catalysed by diaminopimelate decarboxylase: AXF15_00265.
L-Fuculose 1-phosphate <=> (S)-Lactaldehyde + Glycerone phosphate. L-Fuculose 1-phosphate <=> Glycerone phosphate + (S)-Lactaldehyde (R02262, EC 4.1.2.17). Catalysed by L-fuculose-phosphate aldolase: AXF15_01710.
D-Allose 6-phosphate <=> D-Allulose 6-phosphate (R09030, EC 5.3.1.6). Catalysed by ribose 5-phosphate isomerase B: AXF15_09295.
2,3,4,5-Tetrahydrodipicolinate <=> (2S,4S)-4-Hydroxy-2,3,4,5-tetrahydrodipicolinate. 2,3,4,5-Tetrahydrodipicolinate + NAD+ + H2O <=> (2S,4S)-4-Hydroxy-2,3,4,5-tetrahydrodipicolinate + NADH + H+ (R04198, EC 1.17.1.8). Catalysed by 4-hydroxy-tetrahydrodipicolinate reductase: AXF15_12080.
2,3,4,5-Tetrahydrodipicolinate <=> (2S,4S)-4-Hydroxy-2,3,4,5-tetrahydrodipicolinate. 2,3,4,5-Tetrahydrodipicolinate + NADP+ + H2O <=> (2S,4S)-4-Hydroxy-2,3,4,5-tetrahydrodipicolinate + NADPH + H+ (R04199, EC 1.17.1.8). Catalysed by 4-hydroxy-tetrahydrodipicolinate reductase: AXF15_12080.
N-Succinyl-LL-2,6-diaminoheptanedioate <=> N-Succinyl-2-L-amino-6-oxoheptanedioate. N-Succinyl-LL-2,6-diaminoheptanedioate + 2-Oxoglutarate <=> N-Succinyl-2-L-amino-6-oxoheptanedioate + L-Glutamate (R04475, EC 2.6.1.17). Catalysed by acetylornithine/N-succinyldiaminopimelate aminotransferase: AXF15_03765.
trans-3-Chloro-2-propene-1-ol <=> trans-3-Chloroallyl aldehyde. trans-3-Chloro-2-propene-1-ol + NAD+ <=> trans-3-Chloroallyl aldehyde + NADH + H+ (R05233, EC 1.1.1.1). Catalysed by alcohol dehydrogenase: AXF15_04965; acetaldehyde dehydrogenase / alcohol dehydrogenase: AXF15_07760; alcohol dehydrogenase: AXF15_04970.
cis-3-Chloro-2-propene-1-ol <=> cis-3-Chloroallyl aldehyde. cis-3-Chloro-2-propene-1-ol + NAD+ <=> cis-3-Chloroallyl aldehyde + NADH + H+ (R05234, EC 1.1.1.1). Catalysed by alcohol dehydrogenase: AXF15_04965; acetaldehyde dehydrogenase / alcohol dehydrogenase: AXF15_07760; alcohol dehydrogenase: AXF15_04970.
1-Hydroxymethylnaphthalene <=> 1-Naphthaldehyde. 1-Hydroxymethylnaphthalene + NAD+ <=> 1-Naphthaldehyde + NADH + H+ (R06917, EC 1.1.1.1). Catalysed by alcohol dehydrogenase: AXF15_04965; acetaldehyde dehydrogenase / alcohol dehydrogenase: AXF15_07760; alcohol dehydrogenase: AXF15_04970.
(2-Naphthyl)methanol <=> 2-Naphthaldehyde. (2-Naphthyl)methanol + NAD+ <=> 2-Naphthaldehyde + NADH + H+ (R06927, EC 1.1.1.1). Catalysed by alcohol dehydrogenase: AXF15_04965; acetaldehyde dehydrogenase / alcohol dehydrogenase: AXF15_07760; alcohol dehydrogenase: AXF15_04970.
2,4-Diamino-6-nitrotoluene <=> 2,4-Diamino-6-hydroxylaminotoluene (R08034, EC 1.12.99.6). Catalysed by hydrogenase large subunit: AXF15_07495; hydrogenase small subunit: AXF15_07500.
2,4-Diamino-6-hydroxylaminotoluene <=> 2,4,6-Triaminotoluene (R08035, EC 1.8.1.22). Catalysed by dissimilatory sulfite reductase alpha subunit: AXF15_07380; dissimilatory sulfite reductase beta subunit: AXF15_07385.

Name of this pathway: Microbial metabolism in diverse environments - Desulfomicrobium orale
KEGG pathway doa01120
Class: Pathway map

[Modules complete in this genome]
Pentose phosphate pathway (Pentose phosphate cycle) (M00004)
Pentose phosphate pathway, oxidative phase, glucose-6P => ribulose-5P (M00006)
Pentose phosphate pathway, non-oxidative phase, fructose-6P => ribose-5P (M00007)
Phosphate acetyltransferase-acetate kinase pathway, acetyl-CoA => acetate (M00579)
Dissimilatory sulfate reduction, sulfate => H2S (M00596)
